Ascorbate and aldarate metabolism in Thermus thermophilus (strain HB8 / ATCC 27634 / DSM 579)
Subsystem of Path2Models BMID000000140498, a genome-scale metabolic model of Thermus thermophilus (strain HB8 / ATCC 27634 / DSM 579). It holds 2 reactions and 1 gene.
The model assigns no subsystems; reactions are grouped by the KEGG pathway of their KEGG reaction, so a group may be only a fragment of its pathway. Arrows are two-way because the pipeline did not curate directions.

1. 2,5-dioxopentanoate:NADP+ 5-oxidoreductase, EC 1.2.1.-, 1.2.1.26, 1.2.1.3
   H2O + NADP(+) + 2,5-dioxopentanoate <-> 2 H(+) + 2-oxoglutarate + NADPH  (intracellular)
   Genes: TTH_RS04470
   KEGG R00264

2. D-Glucuronolactone:NAD+ oxidoreductase, EC 1.2.1.3
   3 H(+) + NADH(2-) + D-glucarate <-> D-glucurono-6,3-lactone + 2 H2O + NAD(+)  (intracellular)
   Genes: TTH_RS04470
   KEGG R02957